Nucleotide Salvage Pathway in an organism or community that the file does not name
Subsystem of SRR9205718.asm1 (Gibbons-Lab/2021_microbiome_course_data), a genome-scale metabolic model of an organism or community that the file does not name. It holds 118 reactions and 58 genes.
The model file names no subsystems; reactions are grouped by the subsystem or pathway that their identifiers have in BiGG, VMH, KEGG or MetaCyc, so a group may be only a fragment of its pathway.

1. 3'-nucleotidase (CMP) (periplasm) (3NTD4pp), EC 3.1.3.6
   3 CMP + H2O -> Cytidine + Phosphate  (periplasm)
   Genes: k141_40_189
   Rhea 27894, 27895; KEGG R02370; MetaNetX MNXR94934

2. 3'-nucleotidase (AMP) (periplasm) (3NTD7pp), EC 3.1.3.6
   3 AMP + H2O -> Adenosine + Phosphate  (periplasm)
   Genes: k141_40_189
   Rhea 27898, 27899; KEGG R01562; MetaNetX MNXR94935

3. Adenylate kinase (ADK1), EC 2.7.4.3
   AMP + ATP <-> 2 ADP  (cytosol)
   Genes: k141_87_58
   Rhea 12973, 12974; KEGG R00127; MetaNetX MNXR95450

4. Adentylate kinase (GTP) (ADK3), EC 2.7.4.10, 2.7.4.4
   AMP + GTP <-> ADP + GDP  (cytosol)
   Genes: k141_87_58
   Rhea 29863, 29864; MetaNetX MNXR95452

5. Adenylate cyclase (ADNCYC), EC 4.6.1.1
   ATP -> CAMP + Diphosphate  (cytosol)
   Rhea 15389, 15390; KEGG R00089; MetaNetX MNXR95444

6. 3',5'-cyclic-nucleotide phosphodiesterase (PDE1), EC 3.1.4.17, 3.1.4.53
   CAMP + H2O -> AMP + H+  (cytosol)
   Genes: k141_85_70
   Rhea 25277, 25278; KEGG R00191; MetaNetX MNXR95886

7. ADPribose diphosphatase (ADPRDP), EC 3.6.1.13
   ADPribose + H2O -> AMP + 2 H+ + Alpha-D-Ribose 5-phosphate  (cytosol)
   Genes: k141_16_343
   MetaNetX MNXR95480

8. AMP nucleosidase (AMPN), EC 3.2.2.4
   AMP + H2O -> Adenine + Alpha-D-Ribose 5-phosphate  (cytosol)
   Genes: k141_131_11
   MetaNetX MNXR95827

9. Adenine phosphoribosyltransferase (ADPT), EC 2.4.2.7, 2.4.2.8
   Adenine + 5-Phospho-alpha-D-ribose 1-diphosphate -> AMP + Diphosphate  (cytosol)
   Genes: k141_157_3 or k141_34_13 or k141_67_238 or k141_87_59
   Rhea 16609, 16610; KEGG R00190; MetaNetX MNXR95482

10. Purine-nucleoside phosphorylase (Adenosine) (PUNP1), EC 2.4.2.1
   Adenosine + Phosphate <-> Adenine + Alpha-D-Ribose 1-phosphate  (cytosol)
   Genes: k141_130_74 or k141_63_96
   Rhea 27642, 27643; KEGG R01561; MetaNetX MNXR103343

11. Purine-nucleoside phosphorylase (Deoxyadenosine) (PUNP2), EC 2.4.2.1
   Deoxyadenosine + Phosphate <-> 2-Deoxy-D-ribose 1-phosphate + Adenine  (cytosol)
   Genes: k141_130_74 or k141_63_96
   Rhea 27742, 27743; KEGG R02557; MetaNetX MNXR103344

12. Deoxyuridine phosphorylase (DURIPP), EC 2.4.2.1, 2.4.2.2, 2.4.2.3, 2.4.2.4
   Deoxyuridine + Phosphate <-> 2-Deoxy-D-ribose 1-phosphate + Uracil  (cytosol)
   Genes: k141_130_74 or k141_63_96
   Rhea 22824, 22825; KEGG R02484; MetaNetX MNXR97818

13. Purine-nucleoside phosphorylase (Deoxyguanosine) (PUNP4), EC 2.4.2.1, 2.4.2.4
   Deoxyguanosine + Phosphate <-> 2-Deoxy-D-ribose 1-phosphate + Guanine  (cytosol)
   Genes: k141_130_74 or k141_63_96
   Rhea 27738, 27739; KEGG R01969; MetaNetX MNXR103346

14. Purine-nucleoside phosphorylase (Deoxyinosine) (PUNP6), EC 2.4.2.1, 2.4.2.4
   Deoxyinosine + Phosphate <-> 2-Deoxy-D-ribose 1-phosphate + Hypoxanthine  (cytosol)
   Genes: k141_130_74 or k141_63_96
   Rhea 27750, 27751; KEGG R02748; MetaNetX MNXR103348

15. Thymidine phosphorylase (TMDPP), EC 2.4.2.2, 2.4.2.4
   Phosphate + Thymidine <-> 2-Deoxy-D-ribose 1-phosphate + Thymine  (cytosol)
   Genes: k141_130_74
   Rhea 16037, 16038; KEGG R01570; MetaNetX MNXR104887

16. Hypoxanthine phosphoribosyltransferase (Hypoxanthine) (HXPRT), EC 2.4.2.8
   Hypoxanthine + 5-Phospho-alpha-D-ribose 1-diphosphate -> IMP + Diphosphate  (cytosol)
   Genes: k141_87_59
   Rhea 17973, 17974; KEGG R01132; MetaNetX MNXR100752

17. 5'-nucleotidase (IMP) (NTD11), EC 3.1.3.5, 3.1.3.99
   H2O + IMP -> Inosine + Phosphate  (cytosol)
   Genes: k141_40_189
   Rhea 27718, 27719; KEGG R01126; MetaNetX MNXR102030

18. Purine-nucleoside phosphorylase (Inosine) (PUNP5), EC 2.4.2.1, 2.4.2.15
   Inosine + Phosphate <-> Hypoxanthine + Alpha-D-Ribose 1-phosphate  (cytosol)
   Genes: k141_130_74 or k141_63_96
   Rhea 27646, 27647; KEGG R01863; MetaNetX MNXR103347

19. Purine-nucleoside phosphorylase (Guanosine) (PUNP3), EC 2.4.2.1, 2.4.2.15
   Guanosine + Phosphate <-> Guanine + Alpha-D-Ribose 1-phosphate  (cytosol)
   Genes: k141_130_74 or k141_63_96
   Rhea 13233, 13234; KEGG R02147; MetaNetX MNXR103345

20. Guanine deaminase (GUAD), EC 3.5.4.3
   Guanine + H2O + H+ -> Ammonium + Xanthine  (cytosol)
   Genes: k141_23_38
   Rhea 14665, 14666; KEGG R01676; MetaNetX MNXR100464

21. Purine-nucleoside phosphorylase (Xanthosine) (PUNP7), EC 2.4.2.-, 2.4.2.1
   Phosphate + Xanthosine <-> Alpha-D-Ribose 1-phosphate + Xanthine  (cytosol)
   Genes: k141_130_74
   Rhea 27638, 27639; KEGG R02297; MetaNetX MNXR103349

22. Xanthine phosphoribosyltransferase (XPPT), EC 2.4.2.22, 2.4.2.8
   5-Phospho-alpha-D-ribose 1-diphosphate + Xanthine -> Diphosphate + Xanthosine 5'-phosphate  (cytosol)
   Genes: k141_34_13 or k141_87_59
   Rhea 10800, 10801; KEGG R02142; MetaNetX MNXR105243

23. 5'-nucleotidase (XMP) (NTD10), EC 3.1.3.5
   H2O + Xanthosine 5'-phosphate -> Phosphate + Xanthosine  (cytosol)
   Genes: k141_16_33 or k141_40_189
   Rhea 28530, 28531; KEGG R02719; MetaNetX MNXR102029

24. Guanine phosphoribosyltransferase (GUAPRT), EC 2.4.2.22, 2.4.2.7, 2.4.2.8
   Guanine + 5-Phospho-alpha-D-ribose 1-diphosphate -> GMP + Diphosphate  (cytosol)
   Genes: k141_157_3 or k141_67_238 or k141_87_59
   Rhea 25424, 25425; KEGG R01229; MetaNetX MNXR100409

25. Guanylate kinase (GMP:ATP) (GK1), EC 2.7.4.8
   ATP + GMP <-> ADP + GDP  (cytosol)
   Genes: k141_43_12
   Rhea 20780, 20781; KEGG R00332; MetaNetX MNXR100144

26. 5'-nucleotidase (GMP) (NTD9), EC 3.1.3.5
   GMP + H2O -> Guanosine + Phosphate  (cytosol)
   Genes: k141_16_33 or k141_40_189
   Rhea 27714, 27715; KEGG R01227; MetaNetX MNXR100381

27. Dihydrouracil dehydrogenase (NAD) (DURADx), EC 1.3.1.1
   5,6-dihydrouracil + NAD+ <-> H+ + NADH + Uracil  (cytosol)
   Genes: k141_115_78
   Rhea 20189, 20190; KEGG R00977; MetaNetX MNXR97816

28. Uracil phosphoribosyltransferase (UPPRT), EC 2.4.2.9
   5-Phospho-alpha-D-ribose 1-diphosphate + Uracil -> Diphosphate + UMP  (cytosol)
   Genes: k141_16_412
   Rhea 13017, 13018; KEGG R00966; MetaNetX MNXR105142

29. 5'-nucleotidase (UMP) (NTD2), EC 3.1.3.5
   H2O + UMP -> Phosphate + Uridine  (cytosol)
   Genes: k141_16_33 or k141_40_189
   Rhea 29359, 29360; KEGG R00963; MetaNetX MNXR102032

30. Uridine kinase  ATPUridine (URIK1), EC 2.7.1.213, 2.7.1.48
   ATP + Uridine -> ADP + H+ + UMP  (cytosol)
   Genes: k141_16_62 or k141_57_10
   Rhea 16825, 16826; KEGG R00964; MetaNetX MNXR105162

31. UMP kinase (UMPK), EC 2.7.4.14, 2.7.4.22, 2.7.4.4
   ATP + UMP <-> ADP + UDP  (cytosol)
   Genes: k141_115_80 or k141_158_97 or k141_43_125 or (k141_158_97 and k141_43_125)
   Rhea 24400, 24401; KEGG R00158; MetaNetX MNXR105118

32. Uridine kinase (GTP:Uridine) (URIK2), EC 2.7.1.48
   GTP + Uridine -> GDP + H+ + UMP  (cytosol)
   Genes: k141_16_62 or k141_57_10
   Rhea 27650, 27651; KEGG R00968; MetaNetX MNXR105163

33. Ap4A synthetase (AP4AS), EC 2.7.7
   2 ATP + H+ -> P1,P4-Bis(5'-adenosyl) tetraphosphate + Diphosphate  (cytosol)
   Genes: k141_122_167 or k141_158_284
   Rhea 34935, 34936; MetaNetX MNXR95858

34. Ap4A hydrolase (AP4AH), EC 3.6.1.41
   P1,P4-Bis(5'-adenosyl) tetraphosphate + H2O -> 2 ADP + 2 H+  (cytosol)
   Rhea 24252, 24253; KEGG R00125; MetaNetX MNXR95856

35. ATP amine hydrolysis (spontaneous) (ATPHs), EC 3.5.4.17, 3.5.4.18
   ATP + H2O + H+ -> ITP + Ammonium  (cytosol)
   Genes: none (spontaneous)
   Rhea 13037, 13038; KEGG R00088; MetaNetX MNXR96130

36. Adentylate kinase (ITP) (ADK4)
   AMP + ITP <-> ADP + IDP  (cytosol)
   Genes: k141_87_58
   Rhea 29867, 29868; MetaNetX MNXR95453

37. Nucleoside-triphosphatase (ITP) (NTP10), EC 3.6.1.5
   H2O + ITP -> H+ + IDP + Phosphate  (cytosol)
   Genes: k141_158_87
   Rhea 28330, 28331; KEGG R00719; MetaNetX MNXR100892

38. Nucleoside triphosphate pyrophosphorylase (itp) (NTPP9), EC 3.6.1.-, 3.6.1.8, 3.6.1.9
   H2O + ITP -> H+ + IMP + Diphosphate  (cytosol)
   Genes: k141_157_149 or k141_87_102
   Rhea 29399, 29400; KEGG R00720; MetaNetX MNXR102056

39. Cytosine deaminase (CSND), EC 3.5.4.1
   Cytosine + H2O + H+ -> Ammonium + Uracil  (cytosol)
   Genes: k141_158_105
   Rhea 20605, 20606; KEGG R00974; MetaNetX MNXR96927

40. Cytidylate kinase (CMP) (CYTK1), EC 2.7.4.14, 2.7.4.25
   ATP + CMP <-> ADP + CDP  (cytosol)
   Genes: k141_115_80 or k141_43_125
   Rhea 11600, 11601; KEGG R00512; MetaNetX MNXR97047

41. Nucleoside-diphosphate kinase (ATP:CDP) (NDPK3), EC 2.7.4.6
   ATP + CDP <-> ADP + CTP  (cytosol)
   Genes: k141_40_90 or k141_87_58
   Rhea 25237, 25238; KEGG R00570; MetaNetX MNXR101936

42. Nucleoside-triphosphatase (CTP) (NTP5), EC 3.6.1.15, 3.6.1.5
   CTP + H2O -> CDP + H+ + Phosphate  (cytosol)
   Genes: k141_158_87
   Rhea 29387, 29388; KEGG R00569; MetaNetX MNXR102045

43. Pyruvate kinase(4) (PYK4), EC 2.7.1.40
   CDP + H+ + Phosphoenolpyruvate -> CTP + Pyruvate  (cytosol)
   Genes: k141_16_293
   KEGG R00572; MetaNetX MNXR103373

44. Nucleoside triphosphate pyrophosphorylase (ctp) (NTPP4), EC 3.6.1.65, 3.6.1.8, 3.6.1.9
   CTP + H2O -> CMP + H+ + Diphosphate  (cytosol)
   Genes: k141_40_159 or k141_87_102
   Rhea 27762, 27763; KEGG R00515; MetaNetX MNXR102053

45. Ribonucleoside triphosphate reductase  CTP (RNTR3), EC 1.17.4.2
   CTP + Reduced thioredoxin -> DCTP + H2O + Oxidized thioredoxin  (cytosol)
   Genes: k141_158_120 or k141_43_28
   KEGG R02022; MetaNetX MNXR104076

46. DCTP deaminase (DCTPD), EC 3.5.4.13
   DCTP + H2O + H+ -> DUTP + Ammonium  (cytosol)
   Genes: k141_115_94
   Rhea 22680, 22681; KEGG R02325; MetaNetX MNXR97201

47. DUTP diphosphatase (DUTPDP), EC 3.6.1.-, 3.6.1.23, 3.6.1.9
   DUTP + H2O -> DUMP + H+ + Diphosphate  (cytosol)
   Genes: k141_87_102 or k141_93_13
   Rhea 10248, 10249; KEGG R02100; MetaNetX MNXR97822

48. 5'-nucleotidase (dUMP) (NTD1), EC 3.1.3.5, 3.1.3.89
   DUMP + H2O -> Deoxyuridine + Phosphate  (cytosol)
   Genes: k141_16_33 or k141_40_189
   Rhea 29355, 29356; KEGG R02102; MetaNetX MNXR102028

49. Deoxyuridine kinase (ATP:Deoxyuridine) (DURIK1), EC 2.7.1.145, 2.7.1.21
   ATP + Deoxyuridine -> ADP + DUMP + H+  (cytosol)
   Genes: k141_158_62
   Rhea 28206, 28207; KEGG R02099; MetaNetX MNXR97817

50. Thymidylate synthase (TMDS), EC 2.1.1.45
   DUMP + 5,10-Methylenetetrahydrofolate -> 7,8-Dihydrofolate + DTMP  (cytosol)
   Genes: k141_43_104
   Rhea 12104, 12105; KEGG R02101; MetaNetX MNXR104889

51. DTMP kinase (DTMPK), EC 2.7.4.12, 2.7.4.13, 2.7.4.9
   ATP + DTMP <-> ADP + DTDP  (cytosol)
   Rhea 13517, 13518; KEGG R02094; MetaNetX MNXR97804

52. Nucleoside-diphosphate kinase (ATP:dTDP) (NDPK4), EC 2.7.4.6
   ATP + DTDP <-> ADP + DTTP  (cytosol)
   Genes: k141_40_90 or k141_87_58
   Rhea 27682, 27683; KEGG R02093; MetaNetX MNXR101937

53. Nucleoside triphosphate pyrophosphorylase (dttp) (NTPP7), EC 3.6.1.19, 3.6.1.9
   DTTP + H2O -> DTMP + H+ + Diphosphate  (cytosol)
   Genes: k141_174_53 or k141_87_102
   Rhea 28534, 28535; KEGG R11323; MetaNetX MNXR97809

54. 5'-nucleotidase (dTMP) (NTD5), EC 3.1.3.35, 3.1.3.5, 3.1.3.89
   DTMP + H2O -> Phosphate + Thymidine  (cytosol)
   Genes: k141_16_33 or k141_40_189
   Rhea 11080, 11081; KEGG R01569; MetaNetX MNXR102035

55. Thymidine kinase (ATP:thymidine) (TMDK1), EC 2.7.1.145, 2.7.1.21
   ATP + Thymidine -> ADP + DTMP + H+  (cytosol)
   Genes: k141_158_62
   Rhea 19129, 19130; KEGG R01567; MetaNetX MNXR104885

56. Uridylate kinase (dUMP) (URIDK2r), EC 2.7.4.13, 2.7.4.4, 2.7.4.9
   ATP + DUMP <-> ADP + DUDP  (cytosol)
   Genes: k141_158_97 or k141_43_125
   Rhea 30655, 30656; KEGG R02098; MetaNetX MNXR105160

57. Nucleoside-diphosphate kinase (ATP:dUDP) (NDPK6), EC 2.7.4.6
   ATP + DUDP <-> ADP + DUTP  (cytosol)
   Genes: k141_40_90 or k141_87_58
   Rhea 28582, 28583; KEGG R02331; MetaNetX MNXR101938

58. Nucleoside-diphosphate kinase (ATP:dCDP) (NDPK7), EC 2.7.4.6
   ATP + DCDP <-> ADP + DCTP  (cytosol)
   Genes: k141_40_90 or k141_87_58
   Rhea 27678, 27679; KEGG R02326; MetaNetX MNXR101939

59. Nucleoside triphosphate pyrophosphorylase (dctp) (NTPP3), EC 3.6.1.12, 3.6.1.65, 3.6.1.9
   DCTP + H2O -> DCMP + H+ + Diphosphate  (cytosol)
   Genes: k141_40_159 or k141_87_102
   Rhea 22636, 22637; KEGG R01668; MetaNetX MNXR97203

60. Cytidylate kinase (dCMP) (CYTK2), EC 2.7.4.13, 2.7.4.14, 2.7.4.25
   ATP + DCMP <-> ADP + DCDP  (cytosol)
   Genes: k141_43_125
   Rhea 25094, 25095; KEGG R01665; MetaNetX MNXR97053

61. 5'-nucleotidase (dCMP) (NTD3), EC 3.1.3.5, 3.1.3.89
   DCMP + H2O -> Deoxycytidine + Phosphate  (cytosol)
   Genes: k141_16_33 or k141_40_189
   Rhea 29363, 29364; KEGG R01664; MetaNetX MNXR102033

62. Deoxycytidine deaminase (DCYTD), EC 3.5.4.5
   Deoxycytidine + H2O + H+ -> Deoxyuridine + Ammonium  (cytosol)
   Genes: k141_115_94
   Rhea 13433, 13434; KEGG R02485; MetaNetX MNXR97207

63. Ribonucleoside-triphosphate reductase (CTP) (flavodoxin) (RNTR3c)
   CTP + Flavodoxin (reduced) - obsolete -> DCTP + Flavodoxin (oxidized) - obsolete + H2O  (cytosol)
   Genes: k141_43_28 or (k141_122_71 and k141_43_28) or (k141_23_33 and k141_43_28)
   MetaNetX MNXR104077

64. Ribonucleoside-diphosphate reductase (CDP) (RNDR3), EC 1.17.4.1
   CDP + Reduced thioredoxin -> DCDP + H2O + Oxidized thioredoxin  (cytosol)
   Genes: k141_122_10 or k141_158_120 or k141_158_179 or k141_41_44 or k141_57_47 or (k141_158_120 and k141_41_44) or (k141_41_44 and k141_57_47)
   KEGG R02024; MetaNetX MNXR104064

65. Diguanylate cyclase (DGUNC)
   2 GTP -> Cyclic diguanosine monophosphate + 2 Diphosphate  (cytosol)
   Genes: k141_122_281 or k141_122_78 or k141_138_44 or k141_62_2 or k141_84_11
   MetaNetX MNXR97353

66. GTP diphosphohydrolase (GTPH1), EC 3.6.1.5
   GTP + 2 H2O -> GMP + 2 H+ + 2 Phosphate  (cytosol)
   Genes: k141_40_184
   MetaNetX MNXR100458

67. GTP amine hydrolysis (spontaneous) (GTPHs)
   GTP + H2O + H+ -> Ammonium + XTP  (cytosol)
   Genes: none (spontaneous)
   MetaNetX MNXR100459

68. Nucleoside triphosphate pyrophosphorylase (xtp) (NTPP11), EC 3.6.1.-, 3.6.1.66
   H2O + XTP -> H+ + Diphosphate + Xanthosine 5'-phosphate  (cytosol)
   Genes: k141_157_149 or k141_87_102
   Rhea 28610, 28611; KEGG R02720; MetaNetX MNXR102051

69. Guanylate cyclase (GUACYC), EC 4.6.1.1, 4.6.1.2
   GTP -> 3',5'-Cyclic GMP + Diphosphate  (cytosol)
   Genes: k141_122_78
   Rhea 13665, 13666; KEGG R00434; MetaNetX MNXR100463

70. 3',5'-cyclic-nucleotide phosphodiesterase (PDE4), EC 3.1.4.17, 3.1.4.35
   3',5'-Cyclic GMP + H2O -> GMP + H+  (cytosol)
   Genes: k141_85_70
   Rhea 16957, 16958; KEGG R01234; MetaNetX MNXR100078

71. Linear diguanylate phosphodiesterase (LDGUNPD)
   5-Phosphoguanylyl(3->5)guanosine + H2O -> 2 GMP + H+  (cytosol)
   MetaNetX MNXR101036

72. Nucleoside-diphosphate kinase (ATP:GDP) (NDPK1), EC 2.7.4.6
   ATP + GDP <-> ADP + GTP  (cytosol)
   Genes: k141_40_90 or k141_87_58
   Rhea 27686, 27687; KEGG R00330; MetaNetX MNXR96119

73. Nucleoside-diphosphate kinase (ATP:UDP) (NDPK2), EC 2.7.4.6
   ATP + UDP <-> ADP + UTP  (cytosol)
   Genes: k141_40_90 or k141_87_58
   Rhea 25098, 25099; KEGG R00156; MetaNetX MNXR101935

74. Nucleoside triphosphate pyrophosphorylase (utp) (NTPP8), EC 3.6.1.8, 3.6.1.9
   H2O + UTP -> H+ + Diphosphate + UMP  (cytosol)
   Genes: k141_174_53 or k141_87_102
   Rhea 29395, 29396; KEGG R00662; MetaNetX MNXR102055

75. Ribonucleoside triphosphate reductase  UTP (RNTR4), EC 1.17.4.2
   Reduced thioredoxin + UTP -> DUTP + H2O + Oxidized thioredoxin  (cytosol)
   Genes: k141_158_120 or k141_43_28
   KEGG R02023; MetaNetX MNXR104079

76. Ribonucleoside-triphosphate reductase (UTP) (flavodoxin) (RNTR4c)
   Flavodoxin (reduced) - obsolete + UTP -> DUTP + Flavodoxin (oxidized) - obsolete + H2O  (cytosol)
   Genes: k141_43_28 or (k141_122_71 and k141_43_28) or (k141_23_33 and k141_43_28)
   MetaNetX MNXR104080

77. Nicotinate-nucleotide adenylyltransferase (NNATr), EC 2.7.7.1, 2.7.7.18
   ATP + H+ + Nicotinate D-ribonucleotide <-> Deamino-NAD+ + Diphosphate  (cytosol)
   Genes: k141_43_11
   Rhea 22860, 22861; KEGG R03005; MetaNetX MNXR101978

78. 5'-nucleotidase (XMP) (NTD10pp), EC 3.1.3.5
   H2O + Xanthosine 5'-phosphate -> Phosphate + Xanthosine  (periplasm)
   Genes: k141_16_33
   Rhea 28530, 28531; KEGG R02719; MetaNetX MNXR102029

79. 5'-nucleotidase (dIMP) (periplasm) (NTD12pp)
   DIMP C10H12N4O7P + H2O -> Deoxyinosine + Phosphate  (periplasm)
   Genes: k141_16_33
   Rhea 29383, 29384; MetaNetX MNXR102031

80. 5'-nucleotidase (dUMP) (NTD1pp), EC 3.1.3.5, 3.1.3.89
   DUMP + H2O -> Deoxyuridine + Phosphate  (periplasm)
   Genes: k141_16_33
   Rhea 29355, 29356; KEGG R02102; MetaNetX MNXR102028

81. 5'-nucleotidase (UMP) (NTD2pp), EC 3.1.3.5
   H2O + UMP -> Phosphate + Uridine  (periplasm)
   Genes: k141_16_33
   Rhea 29359, 29360; KEGG R00963; MetaNetX MNXR102032

82. 5'-nucleotidase (dCMP) (NTD3pp), EC 3.1.3.5, 3.1.3.89
   DCMP + H2O -> Deoxycytidine + Phosphate  (periplasm)
   Genes: k141_16_33
   Rhea 29363, 29364; KEGG R01664; MetaNetX MNXR102033

83. 5'-nucleotidase (CMP) (NTD4), EC 3.1.3.5, 3.1.3.91
   CMP + H2O -> Cytidine + Phosphate  (cytosol)
   Genes: k141_16_33 or k141_40_189
   Rhea 29367, 29368; KEGG R00511; MetaNetX MNXR102034

84. ATP:cytidine 5'-phosphotransferase (CYTDK1), EC 2.7.1.213, 2.7.1.48
   ATP + Cytidine -> ADP + CMP + H+  (cytosol)
   Genes: k141_16_62 or k141_57_10
   Rhea 24674, 24675; KEGG R00513; MetaNetX MNXR97041

85. Cytidine kinase (GTP) (CYTDK2), EC 2.7.1.213, 2.7.1.48
   Cytidine + GTP -> CMP + GDP + H+  (cytosol)
   Genes: k141_16_62 or k141_57_10
   Rhea 28162, 28163; KEGG R00517; MetaNetX MNXR97042

86. 5'-nucleotidase (dTMP) (NTD5pp), EC 3.1.3.35, 3.1.3.5, 3.1.3.89
   DTMP + H2O -> Phosphate + Thymidine  (periplasm)
   Genes: k141_16_33
   Rhea 11080, 11081; KEGG R01569; MetaNetX MNXR102035

87. 5'-nucleotidase (dAMP) (NTD6pp), EC 3.1.3.5, 3.1.3.89
   DAMP + H2O -> Deoxyadenosine + Phosphate  (periplasm)
   Genes: k141_16_33
   Rhea 29371, 29372; KEGG R02088; MetaNetX MNXR102036

88. 5'-nucleotidase (AMP) (NTD7), EC 3.1.3.5
   AMP + H2O -> Adenosine + Phosphate  (cytosol)
   Genes: k141_16_33 or k141_40_189
   Rhea 29375, 29376; KEGG R00183; MetaNetX MNXR102037

89. Adenosine deaminase (ADA), EC 3.5.4.4
   Adenosine + H2O + H+ -> Inosine + Ammonium  (cytosol)
   Genes: k141_158_105
   Rhea 24408, 24409; KEGG R01560; MetaNetX MNXR95432

90. Adenosine kinase (ADNK1), EC 2.7.1.20, 2.7.1.74
   Adenosine + ATP -> ADP + AMP + H+  (cytosol)
   Genes: k141_16_402 or k141_87_58
   Rhea 20824, 20825; KEGG R00185; MetaNetX MNXR95456

91. 5'-nucleotidase (dGMP) (NTD8pp), EC 3.1.3.5, 3.1.3.89
   DGMP + H2O -> Deoxyguanosine + Phosphate  (periplasm)
   Genes: k141_16_33
   Rhea 29379, 29380; KEGG R01968; MetaNetX MNXR102038

92. Nucleoside-triphosphatase (GTP) (NTP3), EC 3.6.1.15, 3.6.1.5, 3.6.5.1, 3.6.5.2, 3.6.5.3, 3.6.5.4, 3.6.5.5, 3.6.5.6
   GTP + H2O -> GDP + H+ + Phosphate  (cytosol)
   Genes: k141_158_80 or k141_158_87 or k141_40_204 or k141_6_51 or k141_93_66 or (k141_157_149 and k141_158_157 and k141_6_51 and k141_6_63)
   Rhea 19669, 19670; KEGG R00335; MetaNetX MNXR102043

93. Nucleoside triphosphate pyrophosphorylase (gtp) (NTPP2), EC 3.6.1.-, 3.6.1.8, 3.6.1.9
   GTP + H2O -> GMP + H+ + Diphosphate  (cytosol)
   Genes: k141_16_343 or k141_87_102
   Rhea 29391, 29392; KEGG R00426; MetaNetX MNXR102052

94. Nucleoside triphosphate pyrophosphorylase (atp) (NTPP6), EC 3.6.1.8, 3.6.1.9
   ATP + H2O -> AMP + H+ + Diphosphate  (cytosol)
   Genes: k141_87_102
   Rhea 14245, 14246; KEGG R00087; MetaNetX MNXR102054

95. Nucleoside triphosphate tripolyhydrolase (NTPTP2)
   GTP + H2O -> Guanosine + Inorganic triphosphate  (cytosol)
   Genes: k141_93_14
   Rhea 30559, 30560; MetaNetX MNXR102058

96. Pyruvate kinase(2) (PYK2), EC 2.7.1.40
   H+ + Phosphoenolpyruvate + UDP -> Pyruvate + UTP  (cytosol)
   Genes: k141_16_293
   KEGG R00659; MetaNetX MNXR103372

97. Pyruvate kinase(3) (PYK3), EC 2.7.1.40
   GDP + H+ + Phosphoenolpyruvate -> GTP + Pyruvate  (cytosol)
   Genes: k141_16_293
   Rhea 30295, 30296; KEGG R00430; MetaNetX MNXR100460

98. Ribonucleoside-diphosphate reductase (ADP) (RNDR1), EC 1.17.4.1
   ADP + Reduced thioredoxin -> DADP + H2O + Oxidized thioredoxin  (cytosol)
   Genes: k141_122_10 or k141_158_120 or k141_158_179 or k141_41_44 or k141_57_47 or (k141_158_120 and k141_41_44) or (k141_41_44 and k141_57_47)
   KEGG R02017; MetaNetX MNXR104060

99. Deoxyadenylate kinase (DADK), EC 2.7.4.11, 2.7.4.13, 2.7.4.3
   ATP + DAMP <-> ADP + DADP  (cytosol)
   Genes: k141_87_58
   Rhea 23100, 23101; KEGG R01547; MetaNetX MNXR96117

100. Nucleoside-diphosphate kinase (ATP:dADP) (NDPK8), EC 2.7.4.6
   ATP + DADP <-> ADP + DATP  (cytosol)
   Genes: k141_40_90 or k141_87_58
   Rhea 27674, 27675; KEGG R01137; MetaNetX MNXR101940

101. DATP amine hydrolysis (spontaneous) (DATPHs)
   DATP + H2O + H+ -> DITP(4-) + Ammonium  (cytosol)
   Genes: none (spontaneous)
   MetaNetX MNXR97174

102. Nucleoside-triphosphatase (dITP) (NTP11)
   DITP(4-) + H2O -> DIDP; 2'-deoxyinosine-5'-diphosphate(3-) + H+ + Phosphate  (cytosol)
   Genes: k141_157_149
   Rhea 30859, 30860; MetaNetX MNXR102040

103. Nucleoside triphosphate pyrophosphorylase (ditp) (NTPP10), EC 3.6.1.-, 3.6.1.66
   DITP(4-) + H2O -> DIMP C10H12N4O7P + H+ + Diphosphate  (cytosol)
   Genes: k141_157_149 or k141_87_102
   Rhea 28342, 28343; KEGG R03531; MetaNetX MNXR102050

104. 5'-nucleotidase (dIMP) (NTD12)
   DIMP C10H12N4O7P + H2O -> Deoxyinosine + Phosphate  (cytosol)
   Genes: k141_40_189
   Rhea 29383, 29384; MetaNetX MNXR102031

105. Nucleoside triphosphate pyrophosphorylase (datp) (NTPP5), EC 3.6.1.19, 3.6.1.9
   DATP + H2O -> DAMP + H+ + Diphosphate  (cytosol)
   Genes: k141_87_102
   Rhea 28334, 28335; MetaNetX MNXR97173

106. 5'-nucleotidase (dAMP) (NTD6), EC 3.1.3.5, 3.1.3.89
   DAMP + H2O -> Deoxyadenosine + Phosphate  (cytosol)
   Genes: k141_16_33 or k141_40_189
   Rhea 29371, 29372; KEGG R02088; MetaNetX MNXR102036

107. Deoxyadenosine deaminase (DADA), EC 3.5.4.4
   Deoxyadenosine + H2O + H+ -> Deoxyinosine + Ammonium  (cytosol)
   Genes: k141_158_105
   Rhea 28190, 28191; KEGG R02556; MetaNetX MNXR97076

108. Ribonucleoside-diphosphate reductase (GDP) (RNDR2), EC 1.17.4.1
   GDP + Reduced thioredoxin -> DGDP + H2O + Oxidized thioredoxin  (cytosol)
   Genes: k141_122_10 or k141_158_120 or k141_158_179 or k141_41_44 or k141_57_47 or (k141_158_120 and k141_41_44) or (k141_41_44 and k141_57_47)
   KEGG R02019; MetaNetX MNXR104062

109. Deoxyguanylate kinase (dGMP:ATP) (DGK1), EC 2.7.4.12, 2.7.4.13, 2.7.4.8
   ATP + DGMP <-> ADP + DGDP  (cytosol)
   Genes: k141_43_12
   Rhea 12697, 12698; KEGG R02090; MetaNetX MNXR97320

110. Nucleoside-diphosphate kinase (ATP:dGDP) (NDPK5), EC 2.7.4.6
   ATP + DGDP <-> ADP + DGTP  (cytosol)
   Genes: k141_40_90 or k141_87_58
   Rhea 27690, 27691; KEGG R01857; MetaNetX MNXR96118

111. Nucleoside triphosphate pyrophosphorylase (dgtp) (NTPP1), EC 3.6.1.-, 3.6.1.19, 3.6.1.9
   DGTP + H2O -> DGMP + H+ + Diphosphate  (cytosol)
   Genes: k141_16_343 or k141_87_102
   Rhea 28362, 28363; KEGG R01855; MetaNetX MNXR102049

112. 5'-nucleotidase (dGMP) (NTD8), EC 3.1.3.5, 3.1.3.89
   DGMP + H2O -> Deoxyguanosine + Phosphate  (cytosol)
   Genes: k141_16_33 or k141_40_189
   Rhea 29379, 29380; KEGG R01968; MetaNetX MNXR102038

113. Nucleoside triphosphate tripolyhydrolase (NTPTP1), EC 3.1.5.1
   DGTP + H2O -> Deoxyguanosine + Inorganic triphosphate  (cytosol)
   Genes: k141_93_14
   Rhea 15193, 15194; KEGG R01856; MetaNetX MNXR102057

114. Ribonucleoside-diphosphate reductase (UDP) (RNDR4), EC 1.17.4.1
   Reduced thioredoxin + UDP -> DUDP + H2O + Oxidized thioredoxin  (cytosol)
   Genes: k141_122_10 or k141_158_120 or k141_158_179 or k141_41_44 or k141_57_47 or (k141_158_120 and k141_41_44) or (k141_41_44 and k141_57_47)
   KEGG R02018; MetaNetX MNXR104066

115. Ribonucleoside triphosphate reductase  ATP (RNTR1), EC 1.17.4.2
   ATP + Reduced thioredoxin -> DATP + H2O + Oxidized thioredoxin  (cytosol)
   Genes: k141_158_120 or k141_43_28
   KEGG R02014; MetaNetX MNXR104070

116. Ribonucleoside-triphosphate reductase (ATP) (flavodoxin) (RNTR1c)
   ATP + Flavodoxin (reduced) - obsolete -> DATP + Flavodoxin (oxidized) - obsolete + H2O  (cytosol)
   Genes: k141_43_28 or (k141_122_71 and k141_43_28) or (k141_23_33 and k141_43_28)
   MetaNetX MNXR104071

117. Ribonucleoside triphosphate reductase  GTP (RNTR2), EC 1.17.4.2
   GTP + Reduced thioredoxin -> DGTP + H2O + Oxidized thioredoxin  (cytosol)
   Genes: k141_158_120 or k141_43_28
   KEGG R02020; MetaNetX MNXR104073

118. Ribonucleoside-triphosphate reductase (GTP) (flavodoxin) (RNTR2c)
   Flavodoxin (reduced) - obsolete + GTP -> DGTP + Flavodoxin (oxidized) - obsolete + H2O  (cytosol)
   Genes: k141_43_28 or (k141_122_71 and k141_43_28) or (k141_23_33 and k141_43_28)
   MetaNetX MNXR104074